AGORA2 Helicobacter pylori B8: Methane metabolism
Organism: Helicobacter pylori B8
3 reactions and 2 genes.
Reactions are grouped by the subsystem they have in other AGORA2 strains.

1. alpha,beta-Dihydroxyethyl-TPP:formaldehyde glycolaldehydetransferase (FALDGAT)
   alpha,beta-Dihydroxyethyl-ThDP + formaldehyde <-> glycerone + H+ + Thiamine diphosphate  (cytoplasm)
   Genes: WP_001861222.1

2. D-Xylulose-5-phosphate:formaldehyde glycolaldehydetransferase (X5PGAT)
   formaldehyde + D-xylulose 5-phosphate(2-) <-> glycerone + Glyceraldehyde 3-phosphate  (cytoplasm)
   Genes: WP_001861222.1

3. 5,10-Methylenetetrahydromethanopterin: NADP+ Oxidoreductase (MTHMOR)
   5,10-Methylenetetrahydromethanopterin + NADP+ <-> 5,10-Methenyl-5,6,7,8-tetrahydromethanopterin + NADPH  (cytoplasm)
   Genes: WP_001169301.1